Ascorbate and aldarate metabolism in Mycobacterium parascrofulaceum ATCC BAA-614
Subsystem of 525368.3 (emmamglass/ProbioticsAndWomensHealth), a genome-scale metabolic model of Mycobacterium parascrofulaceum ATCC BAA-614. It holds 4 reactions and 18 genes.
The model file names no subsystems; reactions are grouped by the subsystem or pathway that their identifiers have in BiGG, VMH, KEGG or MetaCyc, so a group may be only a fragment of its pathway.
Gene identifiers with a prefix, such as myn:MyAD_13535, appear to be sequence matches in KEGG and can belong to other species.

reaction | equation | compartment | EC | gene rule | PMID
rxn02122_c: D-Glucuronolactone:NAD+ oxidoreductase | Glucurone + 2 H2O + NAD <=> D-Glucarate + NADH + 3 H+ | cytosol | 1.2.1.3 | myn:MyAD_13535 or mft:XA26_02710 or mshg:MSG_00310 or myo:OEM_08170 or mid:MIP_00227 or mia:OCU_17300 or mgro:FZ046_10785 or mir:OCQ_12480 or mav:MAV_1275 or mia:OCU_48610 or myo:OEM_06140 or sld:T261_0279 or myo:OEM_50510 or mpa:MAP_1658 | -
rxn32924_c: L-Gulono-1,4-lactone lactonohydrolase | L-Gulonolactone + H2O <=> Gulonate + H+ | cytosol | 3.1.1.17, 3.1.1.25 | cmb:CSW64_17625 or mass:CR152_09365 | -
rxn07490_c: L-Galactose:Nad+ 1-Oxidoreductase | L-Galactose + NAD <=> L-Galactono-1,4-lactone + NADH + H+ | cytosol | 1.1.1.122, 1.1.1.316 | mshg:MSG_04026 | -
rxn07492_c: L-ascorbate 6-phosphate lactonase | L-Ascorbate 6-phosphate + H2O <=> 3-keto-L-gulonate-6-phosphate | cytosol | 3.1.1.- | chit:FW415_18370 | -

Genes: myn:MyAD_13535, mft:XA26_02710, mshg:MSG_00310, myo:OEM_08170, mid:MIP_00227, mia:OCU_17300, mgro:FZ046_10785, mir:OCQ_12480, mav:MAV_1275, mia:OCU_48610, myo:OEM_06140, sld:T261_0279, myo:OEM_50510, mpa:MAP_1658, cmb:CSW64_17625, mass:CR152_09365, mshg:MSG_04026, chit:FW415_18370